Cardiolipin Biosynthesis CL(i-13:0/a-21:0/i-18:0/i-19:0) (SMP0056463, PW057381)

Organism: Homo sapiens
Category: Disease

Summary
Cardiolipin (CL) is an important component of the inner mitochondrial membrane where it constitutes about 20% of the total lipid composition. It is essential for the optimal function of numerous enzymes that are involved in mitochondrial energy metabolism. (Wikipedia) Cardiolipin biosynthesis occurs mainly in the mitochondria, but there also exists an alternative synthesis route for CDP-diacylglycerol that takes place in the endoplasmic reticulum. This second route may supplement this pathway. All membrane-localized enzymes are coloured dark green in the image. First, dihydroxyacetone phosphate (or glycerone phosphate) from glycolysis is used by the cytosolic enzyme glycerol-3-phosphate dehydrogenase [NAD(+)] to synthesize sn-glycerol 3-phosphate. Second, the mitochondrial outer membrane enzyme glycerol-3-phosphate acyltransferase esterifies an acyl-group to the sn-1 position of sn-glycerol 3-phosphate to form 1-acyl-sn-glycerol 3-phosphate (lysophosphatidic acid or LPA). Third, the enzyme 1-acyl-sn-glycerol-3-phosphate acyltransferase converts LPA into phosphatidic acid (PA or 1,2-diacyl-sn-glycerol 3-phosphate) by esterifying an acyl-group to the sn-2 position of the glycerol backbone. PA is then transferred to the inner mitochondrial membrane to continue cardiolipin synthesis. Fourth, magnesium-dependent phosphatidate cytidylyltransferase catalyzes the conversion of PA into CDP-diacylglycerol. Fifth, CDP-diacylglycerol--glycerol-3-phosphate 3-phosphatidyltransferase synthesizes phosphatidylglycerophosphate (PGP). Sixth, phosphatidylglycerophosphatase and protein-tyrosine phosphatase dephosphorylates PGP to form phosphatidylglycerol (PG). Last, cardiolipin synthase catalyzes the synthesis of cardiolipin by transferring a phosphatidyl group from a second CDP-diacylglycerol to PG. It requires a divalent metal cation cofactor. Newly synthesized cardiolipins undergo remodeling, a process carried out by the enzyme tafazzin. A mutated tafazzin gene disrupts this post-synthetic remodeling and causes Barth syndrome (BTHS), an X-linked human disease (PMID: 16973164). BTHS patients seem to lack acyl specificity and consequently, many potential cardiolipin species can exist (PMID: 16226238).

Reactions and transport
1. NADH + Dihydroxyacetone phosphate + Hydrogen Ion => NAD + Glycerol 3-phosphate; catalyst: Glycerol-3-phosphate dehydrogenase [NAD(+)], cytoplasmic (GPD1)
2. Isotridecanoyl-CoA + Glycerol 3-phosphate => Coenzyme A + LPA(i-13:0/0:0); catalyst: Glycerol-3-phosphate acyltransferase 1, mitochondrial (GPAM)
3. LPA(i-13:0/0:0) + Anteisoheneicosanoyl-CoA => Coenzyme A + PA(i-13:0/a-21:0); catalyst: 1-acyl-sn-glycerol-3-phosphate acyltransferase epsilon (AGPAT5)
4. Cytidine triphosphate + PA(i-13:0/a-21:0) => Pyrophosphate + CDP-DG(i-13:0/a-21:0); catalyst: Phosphatidate cytidylyltransferase 2 (CDS2); EC 2.7.7.41
5. CDP-DG(i-13:0/a-21:0) + Glycerol 3-phosphate => Cytidine monophosphate + PGP(i-13:0/a-21:0); catalyst: CDP-diacylglycerol--glycerol-3-phosphate 3-phosphatidyltransferase, mitochondrial (PGS1); EC 2.7.8.5
6. PGP(i-13:0/a-21:0) + Water => PG(i-13:0/a-21:0) + Phosphate; catalyst: Phosphatidylglycerophosphatase and protein-tyrosine phosphatase 1 (PTPMT1)
7. PG(i-13:0/a-21:0) + CDP-DG(i-18:0/i-19:0) => CL(i-13:0/a-21:0/i-18:0/i-19:0) + Cytidine monophosphate; catalyst: Cardiolipin synthase (CRLS1)

Linked pathways
Glycolysis via Dihydroxyacetone phosphate

Proteins
Phosphatidate cytidylyltransferase 2 (CDS2, O95674); Cardiolipin synthase (CRLS1, Q9UJA2); CDP-diacylglycerol--glycerol-3-phosphate 3-phosphatidyltransferase, mitochondrial (PGS1, Q32NB8); Glycerol-3-phosphate acyltransferase 1, mitochondrial (GPAM, Q9HCL2); Glycerol-3-phosphate dehydrogenase [NAD(+)], cytoplasmic (GPD1, P21695); Phosphatidylglycerophosphatase and protein-tyrosine phosphatase 1 (PTPMT1, Q8WUK0); 1-acyl-sn-glycerol-3-phosphate acyltransferase epsilon (AGPAT5, Q9NUQ2)

Metabolites
Anteisoheneicosanoyl-CoA; CDP-DG(i-13:0/a-21:0); CDP-DG(i-18:0/i-19:0); CL(i-13:0/a-21:0/i-18:0/i-19:0); Coenzyme A; Cytidine monophosphate; Cytidine triphosphate; Dihydroxyacetone phosphate; Glycerol 3-phosphate; Hydrogen Ion; Isotridecanoyl-CoA; LPA(i-13:0/0:0); NAD; NADH; PA(i-13:0/a-21:0); PG(i-13:0/a-21:0); PGP(i-13:0/a-21:0); Phosphate; Pyrophosphate; Water

References
PMID 16678169, PMID 21173190, PMID 22409430, PMID 18238778, PMID 16460752, PMID 24549054, PMID 7772607, PMID 14702039, PMID 17974005